Transport, periplasmatic in Escherichia coli KTE192 (part 6 of 6)
Subsystem of AGORA2 Escherichia coli KTE192, a genome-scale metabolic model of Escherichia coli KTE192, version 2.01. It holds 1137 reactions.

reaction | equation | compartment | EC | gene rule | PMID
SCH_57871tex: SCH 57871 diffusion extracellular to periplasm | SCH 57871 [extracellular space] <=> SCH 57871 [periplasm] | several | - | - | -
SELNItex: selenite diffusion extracellular to periplasm | selenite [extracellular space] <=> selenite [periplasm] | several | - | - | -
SELtex: selenate diffusion extracellular to periplasm | selenate [extracellular space] <=> selenate [periplasm] | several | - | - | -
SER_Dtex: D-serine diffusion extracellular to periplasm | D-serine [extracellular space] <=> D-serine [periplasm] | several | - | - | -
DSERt2rpp: d_Serine transport via proton symport, periplasmatic | proton [periplasm] + D-serine [periplasm] <=> proton [cytosol] + D-serine [cytosol] | several | - | - | -
SER_Ltex: L-serine diffusion extracellular to periplasm | L-serine [extracellular space] <=> L-serine [periplasm] | several | - | - | -
r2471pp: Major Facilitator (Mfs) Tcdb:2.A.18.8.1, periplasmatic | proton [periplasm] + L-serine [periplasm] => proton [cytosol] + L-serine [cytosol] | several | - | - | -
r2526pp: Major Facilitator (Mfs) Tcdb:2.A.1.44.1, periplasmatic | L-serine [periplasm] <=> L-serine [cytosol] | several | - | - | -
SFND_1689_GLCtex: Nw 1689 Acyl Glucuronide diffusion extracellular to periplasm | Nw 1689 Acyl Glucuronide [extracellular space] <=> Nw 1689 Acyl Glucuronide [periplasm] | several | - | - | -
SFND_1689_GLCt2pp: Glucuronate transport in via proton symport Nw 1689 Acyl Glucuronide, periplasmatic | proton [periplasm] + Nw 1689 Acyl Glucuronide [periplasm] => proton [cytosol] + Nw 1689 Acyl Glucuronide [cytosol] | several | - | - | -
SFND_1689tepp: beta-glucuronidase reaction product export Nw 1689 (N-Dealkylated Safinamide), periplasmatic | Nw 1689 (N-Dealkylated Safinamide) [cytosol] => Nw 1689 (N-Dealkylated Safinamide) [periplasm] | several | - | - | -
SFND_1689tex: Nw 1689 (N-Dealkylated Safinamide) diffusion extracellular to periplasm | Nw 1689 (N-Dealkylated Safinamide) [extracellular space] <=> Nw 1689 (N-Dealkylated Safinamide) [periplasm] | several | - | - | -
SFTZ_GLCtex: Sulfathiazole Glucuronide diffusion extracellular to periplasm | Sulfathiazole Glucuronide [extracellular space] <=> Sulfathiazole Glucuronide [periplasm] | several | - | - | -
SFTZ_GLCt2pp: Glucuronate transport in via proton symport Sulfathiazole Glucuronide, periplasmatic | proton [periplasm] + Sulfathiazole Glucuronide [periplasm] => proton [cytosol] + Sulfathiazole Glucuronide [cytosol] | several | - | - | -
SFTZtepp: beta-glucuronidase reaction product export Sulfathiazole, periplasmatic | Sulfathiazole [cytosol] => Sulfathiazole [periplasm] | several | - | - | -
SFTZtex: Sulfathiazole diffusion extracellular to periplasm | Sulfathiazole [extracellular space] <=> Sulfathiazole [periplasm] | several | - | - | -
SHEMEtex: Siroheme diffusion extracellular to periplasm | Siroheme [extracellular space] <=> Siroheme [periplasm] | several | - | - | -
SHEMEabcpp: Siroheme transport via ABC system, periplasmatic | ATP [cytosol] + Water [cytosol] + Siroheme [periplasm] => ADP [cytosol] + proton [cytosol] + hydrogenphosphate [cytosol] + Siroheme [cytosol] | several | - | - | -
SIMVGLUCtex: simvastatin-acyl-glucuronide diffusion extracellular to periplasm | simvastatin-acyl-glucuronide [extracellular space] <=> simvastatin-acyl-glucuronide [periplasm] | several | - | - | -
SIMVGLUCt2pp: Glucuronate transport in via proton symport simvastatin-acyl-glucuronide, periplasmatic | proton [periplasm] + simvastatin-acyl-glucuronide [periplasm] => proton [cytosol] + simvastatin-acyl-glucuronide [cytosol] | several | - | - | -
SMAP_GLCtex: 2-Sulfamoylacetylphenol Glucuronide diffusion extracellular to periplasm | 2-Sulfamoylacetylphenol Glucuronide [extracellular space] <=> 2-Sulfamoylacetylphenol Glucuronide [periplasm] | several | - | - | -
SMAP_GLCt2pp: Glucuronate transport in via proton symport 2-Sulfamoylacetylphenol Glucuronide, periplasmatic | proton [periplasm] + 2-Sulfamoylacetylphenol Glucuronide [periplasm] => proton [cytosol] + 2-Sulfamoylacetylphenol Glucuronide [cytosol] | several | - | - | -
SMAPtepp: beta-glucuronidase reaction product export 2-Sulfamoylacetylphenol, periplasmatic | 2-Sulfamoylacetylphenol [cytosol] => 2-Sulfamoylacetylphenol [periplasm] | several | - | - | -
SMAPtex: 2-Sulfamoylacetylphenol diffusion extracellular to periplasm | 2-Sulfamoylacetylphenol [extracellular space] <=> 2-Sulfamoylacetylphenol [periplasm] | several | - | - | -
SMVACIDtepp: beta-glucuronidase reaction product export simvastatin dihydroxy acid form, periplasmatic | simvastatin dihydroxy acid form [cytosol] => simvastatin dihydroxy acid form [periplasm] | several | - | - | -
SMVACIDtex: simvastatin dihydroxy acid form diffusion extracellular to periplasm | simvastatin dihydroxy acid form [extracellular space] <=> simvastatin dihydroxy acid form [periplasm] | several | - | - | -
SN38Gtex: SN38 glucuronide diffusion extracellular to periplasm | SN38 glucuronide [extracellular space] <=> SN38 glucuronide [periplasm] | several | - | - | -
SN38Gt2pp: Glucuronate transport in via proton symport SN38 glucuronide, periplasmatic | proton [periplasm] + SN38 glucuronide [periplasm] => proton [cytosol] + SN38 glucuronide [cytosol] | several | - | - | -
SN38tepp: beta-glucuronidase reaction product export SN-38 (active metabolite of irinotecan), periplasmatic | SN-38 [cytosol] => SN-38 [periplasm] | several | - | - | -
SN38tex: SN-38 diffusion extracellular to periplasm | SN-38 [extracellular space] <=> SN-38 [periplasm] | several | - | - | -
SO4tex: sulfate diffusion extracellular to periplasm | sulfate [extracellular space] <=> sulfate [periplasm] | several | - | - | -
SO4t2pp: sulfate transport in via proton symport, periplasmatic | proton [periplasm] + sulfate [periplasm] <=> proton [cytosol] + sulfate [cytosol] | several | - | - | -
SULabcpp: sulfate transport via ABC system, periplasmatic | ATP [cytosol] + Water [cytosol] + sulfate [periplasm] => ADP [cytosol] + proton [cytosol] + hydrogenphosphate [cytosol] + sulfate [cytosol] | several | 3.6.3.25 | - | -
SPMDtex: Spermidine diffusion extracellular to periplasm | Spermidine [extracellular space] <=> Spermidine [periplasm] | several | - | - | -
SPMDabcpp: spermidine transport via ABC system, periplasmatic | ATP [cytosol] + Water [cytosol] + Spermidine [periplasm] => ADP [cytosol] + proton [cytosol] + hydrogenphosphate [cytosol] + Spermidine [cytosol] | several | 3.6.3.31 | - | -
SPZ_GLCtex: Sulfinpyrazone Glucuronide diffusion extracellular to periplasm | Sulfinpyrazone Glucuronide [extracellular space] <=> Sulfinpyrazone Glucuronide [periplasm] | several | - | - | -
SPZ_GLCt2pp: Glucuronate transport in via proton symport Sulfinpyrazone Glucuronide, periplasmatic | proton [periplasm] + Sulfinpyrazone Glucuronide [periplasm] => proton [cytosol] + Sulfinpyrazone Glucuronide [cytosol] | several | - | - | -
SPZ_SFN_GLCtex: Sulfinpyrazone Sulfone Glucuronide diffusion extracellular to periplasm | Sulfinpyrazone Sulfone Glucuronide [extracellular space] <=> Sulfinpyrazone Sulfone Glucuronide [periplasm] | several | - | - | -
SPZ_SFN_GLCt2pp: Glucuronate transport in via proton symport Sulfinpyrazone Sulfone Glucuronide, periplasmatic | proton [periplasm] + Sulfinpyrazone Sulfone Glucuronide [periplasm] => proton [cytosol] + Sulfinpyrazone Sulfone Glucuronide [cytosol] | several | - | - | -
SPZ_SFNtepp: beta-glucuronidase reaction product export Sulfinpyrazone Sulfone, periplasmatic | Sulfinpyrazone Sulfone [cytosol] => Sulfinpyrazone Sulfone [periplasm] | several | - | - | -
SPZ_SFNtex: Sulfinpyrazone Sulfone diffusion extracellular to periplasm | Sulfinpyrazone Sulfone [extracellular space] <=> Sulfinpyrazone Sulfone [periplasm] | several | - | - | -
SPZtepp: beta-glucuronidase reaction product export Sulfinpyrazone, periplasmatic | Sulfinpyrazone [cytosol] => Sulfinpyrazone [periplasm] | several | - | - | -
SPZtex: Sulfinpyrazone diffusion extracellular to periplasm | Sulfinpyrazone [extracellular space] <=> Sulfinpyrazone [periplasm] | several | - | - | -
STG_M3tex: Sitagliptin M3 (Ether Glucuronide Conjugate Of A Hydroxylated Derivative) diffusion extracellular to periplasm | Sitagliptin M3 (Ether Glucuronide Conjugate Of A Hydroxylated Derivative) [extracellular space] <=> Sitagliptin M3 (Ether Glucuronide Conjugate Of A Hydroxylated Derivative) [periplasm] | several | - | - | -
STG_M3t2pp: Glucuronate transport in via proton symport Sitagliptin M3 (Ether Glucuronide Conjugate Of A Hydroxylated Derivative), periplasm... <Preview truncated at 128 characters> | proton [periplasm] + Sitagliptin M3 (Ether Glucuronide Conjugate Of A Hydroxylated Derivative) [periplasm] => proton [cytosol] + Sitagliptin M3 (Ether Glucuronide Conjugate Of A Hydroxylated Derivative) [cytosol] | several | - | - | -
STG_M4tex: Sitagliptin M4 (N-Carbomyl Glucuronide Conjugate) diffusion extracellular to periplasm | Sitagliptin M4 (N-Carbomyl Glucuronide Conjugate) [extracellular space] <=> Sitagliptin M4 (N-Carbomyl Glucuronide Conjugate) [periplasm] | several | - | - | -
STG_M4t2pp: Glucuronate transport in via proton symport Sitagliptin M4 (N-Carbomyl Glucuronide Conjugate), periplasmatic | proton [periplasm] + Sitagliptin M4 (N-Carbomyl Glucuronide Conjugate) [periplasm] => proton [cytosol] + Sitagliptin M4 (N-Carbomyl Glucuronide Conjugate) [cytosol] | several | - | - | -
STGtepp: beta-glucuronidase reaction product export Sitagliptin, periplasmatic | Sitagliptin [cytosol] => Sitagliptin [periplasm] | several | - | - | -
STGtex: Sitagliptin diffusion extracellular to periplasm | Sitagliptin [extracellular space] <=> Sitagliptin [periplasm] | several | - | - | -
STYStex: Stachyose diffusion extracellular to periplasm | Stachyose [extracellular space] <=> Stachyose [periplasm] | several | - | - | -
STYSabcpp: stachyose transport via ABC system (import), periplasmatic | ATP [cytosol] + Water [cytosol] + Stachyose [periplasm] => ADP [cytosol] + proton [cytosol] + hydrogenphosphate [cytosol] + Stachyose [cytosol] | several | - | - | -
SUCRtex: Sucrose diffusion extracellular to periplasm | Sucrose [extracellular space] <=> Sucrose [periplasm] | several | - | - | -
SUCptspp: sucrose transport via PEP:Pyr PTS, periplasmatic | Phosphoenolpyruvate [cytosol] + Sucrose [periplasm] => Pyruvate [cytosol] + Sucrose 6-phosphate [cytosol] | several | - | - | -
SULFACtex: sulfoacetate diffusion extracellular to periplasm | sulfoacetate [extracellular space] <=> sulfoacetate [periplasm] | several | - | - | -
SULFACabcpp: sulfoacetate transport via ABC system, periplasmatic | ATP [cytosol] + Water [cytosol] + sulfoacetate [periplasm] => ADP [cytosol] + proton [cytosol] + hydrogenphosphate [cytosol] + sulfoacetate [cytosol] | several | - | - | -
S_4OH_WARF_GLCtex: S-4-Hydroxywarfarin Glucuronate diffusion extracellular to periplasm | S-4-Hydroxywarfarin Glucuronate [extracellular space] <=> S-4-Hydroxywarfarin Glucuronate [periplasm] | several | - | - | -
S_4OH_WARF_GLCt2pp: Glucuronate transport in via proton symport S-4-Hydroxywarfarin Glucuronate, periplasmatic | S-4-Hydroxywarfarin Glucuronate [periplasm] + proton [periplasm] => S-4-Hydroxywarfarin Glucuronate [cytosol] + proton [cytosol] | several | - | - | -
S_4OH_WARFtepp: beta-glucuronidase reaction product export S-4-Hydroxywarfarin, periplasmatic | S-4-Hydroxywarfarin [cytosol] => S-4-Hydroxywarfarin [periplasm] | several | - | - | -
S_4OH_WARFtex: S-4-Hydroxywarfarin diffusion extracellular to periplasm | S-4-Hydroxywarfarin [extracellular space] <=> S-4-Hydroxywarfarin [periplasm] | several | - | - | -
S_6OH_WARF_GLCtex: S-6-Hydroxywarfarin Glucuronate diffusion extracellular to periplasm | S-6-Hydroxywarfarin Glucuronate [extracellular space] <=> S-6-Hydroxywarfarin Glucuronate [periplasm] | several | - | - | -
S_6OH_WARF_GLCt2pp: Glucuronate transport in via proton symport S-6-Hydroxywarfarin Glucuronate, periplasmatic | S-6-Hydroxywarfarin Glucuronate [periplasm] + proton [periplasm] => S-6-Hydroxywarfarin Glucuronate [cytosol] + proton [cytosol] | several | - | - | -
S_6OH_WARFtepp: beta-glucuronidase reaction product export S-6-Hydroxywarfarin, periplasmatic | S-6-Hydroxywarfarin [cytosol] => S-6-Hydroxywarfarin [periplasm] | several | - | - | -
S_6OH_WARFtex: S-6-Hydroxywarfarin diffusion extracellular to periplasm | S-6-Hydroxywarfarin [extracellular space] <=> S-6-Hydroxywarfarin [periplasm] | several | - | - | -
TAGURtex: D-Tagaturonate diffusion extracellular to periplasm | D-Tagaturonate [extracellular space] <=> D-Tagaturonate [periplasm] | several | - | - | -
TAGURabcpp: D-Tagaturonate transport via ABC system, periplasmatic | ATP [cytosol] + Water [cytosol] + D-Tagaturonate [periplasm] => ADP [cytosol] + proton [cytosol] + hydrogenphosphate [cytosol] + D-Tagaturonate [cytosol] | several | - | - | -
TATtex: N-(2-Methyl-3-Chlorophenyl)-Anthranilic Acid diffusion extracellular to periplasm | N-(2-Methyl-3-Chlorophenyl)-Anthranilic Acid [extracellular space] <=> N-(2-Methyl-3-Chlorophenyl)-Anthranilic Acid [periplasm] | several | - | - | -
TATt2pp: Glucuronate transport in via proton symport N-(2-Methyl-3-Chlorophenyl)-Anthranilic Acid, periplasmatic | proton [periplasm] + N-(2-Methyl-3-Chlorophenyl)-Anthranilic Acid [periplasm] => proton [cytosol] + N-(2-Methyl-3-Chlorophenyl)-Anthranilic Acid [cytosol] | several | - | - | -
TAURtex: Taurine diffusion extracellular to periplasm | Taurine [extracellular space] <=> Taurine [periplasm] | several | - | - | -
TAURabcpp: taurine transport via ABC system, periplasmatic | ATP [cytosol] + Water [cytosol] + Taurine [periplasm] => ADP [cytosol] + proton [cytosol] + hydrogenphosphate [cytosol] + Taurine [cytosol] | several | 3.6.3.36 | - | -
TCHOLAtex: Taurocholate diffusion extracellular to periplasm | taurocholate [extracellular space] <=> taurocholate [periplasm] | several | - | - | -
TDCHOLAtex: taurochenodeoxycholate diffusion extracellular to periplasm | taurochenodeoxycholate [extracellular space] <=> taurochenodeoxycholate [periplasm] | several | - | - | -
TDECHOLAtex: Taurodeoxycholic acid diffusion extracellular to periplasm | Taurodeoxycholic acid [extracellular space] <=> Taurodeoxycholic acid [periplasm] | several | - | - | -
TGZ_GLCtex: Troglitazone Glucuronide diffusion extracellular to periplasm | Troglitazone Glucuronide [extracellular space] <=> Troglitazone Glucuronide [periplasm] | several | - | - | -
TGZ_GLCt2pp: Glucuronate transport in via proton symport Troglitazone Glucuronide, periplasmatic | proton [periplasm] + Troglitazone Glucuronide [periplasm] => proton [cytosol] + Troglitazone Glucuronide [cytosol] | several | - | - | -
TGZtepp: beta-glucuronidase reaction product export Troglitazone, periplasmatic | Troglitazone [cytosol] => Troglitazone [periplasm] | several | - | - | -
TGZtex: Troglitazone diffusion extracellular to periplasm | Troglitazone [extracellular space] <=> Troglitazone [periplasm] | several | - | - | -
THFtepp: Tetrahydrofolate secretion, periplasmatic | 5,6,7,8-Tetrahydrofolate [cytosol] => 5,6,7,8-Tetrahydrofolate [periplasm] | several | - | - | -
THFtex: 5,6,7,8-Tetrahydrofolate diffusion extracellular to periplasm | 5,6,7,8-Tetrahydrofolate [extracellular space] <=> 5,6,7,8-Tetrahydrofolate [periplasm] | several | - | - | -
THMtex: Thiamin diffusion extracellular to periplasm | Thiamin [extracellular space] <=> Thiamin [periplasm] | several | - | - | -
THMabcpp: thiamine transport via ABC system, periplasmatic | ATP [cytosol] + Water [cytosol] + Thiamin [periplasm] => ADP [cytosol] + proton [cytosol] + hydrogenphosphate [cytosol] + Thiamin [cytosol] | several | - | - | -
THMt3pp: Thiamine Transport in via Proton Antiport, periplasmatic | proton [cytosol] + Thiamin [periplasm] <=> proton [periplasm] + Thiamin [cytosol] | several | - | - | -
THR_Ltex: L-threonine diffusion extracellular to periplasm | L-threonine [extracellular space] <=> L-threonine [periplasm] | several | - | - | -
THRt2rpp: L-threonine reversible transport via proton symport, periplasmatic | proton [periplasm] + L-threonine [periplasm] <=> proton [cytosol] + L-threonine [cytosol] | several | - | - | -
THSACMPtepp: beta-glucuronidase reaction product export thiomethyl-sulphoxide-conjugate-acetaminophen, periplasmatic | thiomethyl-sulphoxide-conjugate-acetaminophen [cytosol] => thiomethyl-sulphoxide-conjugate-acetaminophen [periplasm] | several | - | - | -
THSACMPtex: thiomethyl-sulphoxide-conjugate-acetaminophen diffusion extracellular to periplasm | thiomethyl-sulphoxide-conjugate-acetaminophen [extracellular space] <=> thiomethyl-sulphoxide-conjugate-acetaminophen [periplasm] | several | - | - | -
THYMDtex: Thymidine diffusion extracellular to periplasm | Thymidine [extracellular space] <=> Thymidine [periplasm] | several | - | - | -
THMDt2rpp: Thymidine Transport in via Proton Symport Reversible, periplasmatic | proton [periplasm] + Thymidine [periplasm] <=> proton [cytosol] + Thymidine [cytosol] | several | - | - | -
TLF_A_1Atepp: beta-glucuronidase reaction product export Tolfenamic Acid 1A, periplasmatic | Tolfenamic Acid 1A [cytosol] => Tolfenamic Acid 1A [periplasm] | several | - | - | -
TLF_A_1Atex: Tolfenamic Acid 1A diffusion extracellular to periplasm | Tolfenamic Acid 1A [extracellular space] <=> Tolfenamic Acid 1A [periplasm] | several | - | - | -
TLF_A_1Btepp: beta-glucuronidase reaction product export Tolfenamic Acid 1B, periplasmatic | Tolfenamic Acid 1B [cytosol] => Tolfenamic Acid 1B [periplasm] | several | - | - | -
TLF_A_1Btex: Tolfenamic Acid 1B diffusion extracellular to periplasm | Tolfenamic Acid 1B [extracellular space] <=> Tolfenamic Acid 1B [periplasm] | several | - | - | -
TLF_A_1Xtepp: beta-glucuronidase reaction product export Tolfenamic Acid 1X, periplasmatic | Tolfenamic Acid 1X [cytosol] => Tolfenamic Acid 1X [periplasm] | several | - | - | -
TLF_A_1Xtex: Tolfenamic Acid 1X diffusion extracellular to periplasm | Tolfenamic Acid 1X [extracellular space] <=> Tolfenamic Acid 1X [periplasm] | several | - | - | -
TLF_A_2Atepp: beta-glucuronidase reaction product export Tolfenamic Acid 2A, periplasmatic | Tolfenamic Acid 2A [cytosol] => Tolfenamic Acid 2A [periplasm] | several | - | - | -
TLF_A_2Atex: Tolfenamic Acid 2A diffusion extracellular to periplasm | Tolfenamic Acid 2A [extracellular space] <=> Tolfenamic Acid 2A [periplasm] | several | - | - | -
TLF_A_2tepp: beta-glucuronidase reaction product export Tolfenamic Acid 2, periplasmatic | Tolfenamic Acid 2 [cytosol] => Tolfenamic Acid 2 [periplasm] | several | - | - | -
TLF_A_2tex: Tolfenamic Acid 2 diffusion extracellular to periplasm | Tolfenamic Acid 2 [extracellular space] <=> Tolfenamic Acid 2 [periplasm] | several | - | - | -
TLF_A_3tepp: beta-glucuronidase reaction product export Tolfenamic Acid 3, periplasmatic | Tolfenamic Acid 3 [cytosol] => Tolfenamic Acid 3 [periplasm] | several | - | - | -
TLF_A_3tex: Tolfenamic Acid 3 diffusion extracellular to periplasm | Tolfenamic Acid 3 [extracellular space] <=> Tolfenamic Acid 3 [periplasm] | several | - | - | -
TLF_A_4tepp: beta-glucuronidase reaction product export Tolfenamic Acid 4, periplasmatic | Tolfenamic Acid 4 [cytosol] => Tolfenamic Acid 4 [periplasm] | several | - | - | -
TLF_A_4tex: Tolfenamic Acid 4 diffusion extracellular to periplasm | Tolfenamic Acid 4 [extracellular space] <=> Tolfenamic Acid 4 [periplasm] | several | - | - | -
TLF_A_M1tex: N-(2-Hydroxymethyl-3-Chlorophenyl)-Anthranilic Acid  diffusion extracellular to periplasm | N-(2-Hydroxymethyl-3-Chlorophenyl)-Anthranilic Acid [extracellular space] <=> N-(2-Hydroxymethyl-3-Chlorophenyl)-Anthranilic Acid [periplasm] | several | - | - | -
TLF_A_M1t2pp: Glucuronate transport in via proton symport N-(2-Hydroxymethyl-3-Chlorophenyl)-Anthranilic Acid, periplasmatic | proton [periplasm] + N-(2-Hydroxymethyl-3-Chlorophenyl)-Anthranilic Acid [periplasm] => proton [cytosol] + N-(2-Hydroxymethyl-3-Chlorophenyl)-Anthranilic Acid [cytosol] | several | - | - | -
TLF_A_M2tex: N-(2-Hydroxymethyl-3-Chloro-4-Hydroxyphenyl)-Anthranilic Acid  diffusion extracellular to periplasm | N-(2-Hydroxymethyl-3-Chloro-4-Hydroxyphenyl)-Anthranilic Acid [extracellular space] <=> N-(2-Hydroxymethyl-3-Chloro-4-Hydroxyphenyl)-Anthranilic Acid [periplasm] | several | - | - | -
TLF_A_M2t2pp: Glucuronate transport in via proton symport N-(2-Hydroxymethyl-3-Chloro-4-Hydroxyphenyl)-Anthranilic Acid, periplasmatic | proton [periplasm] + N-(2-Hydroxymethyl-3-Chloro-4-Hydroxyphenyl)-Anthranilic Acid [periplasm] => proton [cytosol] + N-(2-Hydroxymethyl-3-Chloro-4-Hydroxyphenyl)-Anthranilic Acid [cytosol] | several | - | - | -
TLF_A_M3tex: N-(2-Formyl-3-Chlorophenyl) Anthranilic Acid  diffusion extracellular to periplasm | N-(2-Formyl-3-Chlorophenyl) Anthranilic Acid [extracellular space] <=> N-(2-Formyl-3-Chlorophenyl) Anthranilic Acid [periplasm] | several | - | - | -
TLF_A_M3t2pp: Glucuronate transport in via proton symport N-(2-Formyl-3-Chlorophenyl) Anthranilic Acid, periplasmatic | proton [periplasm] + N-(2-Formyl-3-Chlorophenyl) Anthranilic Acid [periplasm] => proton [cytosol] + N-(2-Formyl-3-Chlorophenyl) Anthranilic Acid [cytosol] | several | - | - | -
TLF_A_M4Atex: Tolfenamic Acid M4A diffusion extracellular to periplasm | Tolfenamic Acid M4A [extracellular space] <=> Tolfenamic Acid M4A [periplasm] | several | - | - | -
TLF_A_M4At2pp: Glucuronate transport in via proton symport Tolfenamic Acid M4A, periplasmatic | proton [periplasm] + Tolfenamic Acid M4A [periplasm] => proton [cytosol] + Tolfenamic Acid M4A [cytosol] | several | - | - | -
TLF_A_M4tex: N-(2-Methyl-3- Chloro-4-Hydroxyphenyl)-Anthranilic Acid  diffusion extracellular to periplasm | N-(2-Methyl-3- Chloro-4-Hydroxyphenyl)-Anthranilic Acid [extracellular space] <=> N-(2-Methyl-3- Chloro-4-Hydroxyphenyl)-Anthranilic Acid [periplasm] | several | - | - | -
TLF_A_M4t2pp: Glucuronate transport in via proton symport N-(2-Methyl-3- Chloro-4-Hydroxyphenyl)-Anthranilic Acid, periplasmatic | proton [periplasm] + N-(2-Methyl-3- Chloro-4-Hydroxyphenyl)-Anthranilic Acid [periplasm] => proton [cytosol] + N-(2-Methyl-3- Chloro-4-Hydroxyphenyl)-Anthranilic Acid [cytosol] | several | - | - | -
TLF_A_M5Atex: Tolfenamic Acid M5A diffusion extracellular to periplasm | Tolfenamic Acid M5A [extracellular space] <=> Tolfenamic Acid M5A [periplasm] | several | - | - | -
TLF_A_M5At2pp: Glucuronate transport in via proton symport Tolfenamic Acid M5A, periplasmatic | proton [periplasm] + Tolfenamic Acid M5A [periplasm] => proton [cytosol] + Tolfenamic Acid M5A [cytosol] | several | - | - | -
TLF_A_M5Btex: Tolfenamic Acid M5B diffusion extracellular to periplasm | Tolfenamic Acid M5B [extracellular space] <=> Tolfenamic Acid M5B [periplasm] | several | - | - | -
TLF_A_M5Bt2pp: Glucuronate transport in via proton symport Tolfenamic Acid M5B, periplasmatic | proton [periplasm] + Tolfenamic Acid M5B [periplasm] => proton [cytosol] + Tolfenamic Acid M5B [cytosol] | several | - | - | -
TLF_A_M5tex: N-(2-Methyl-3-Chloro-5-Hydroxyphenyl)-Anthranilic Acid  diffusion extracellular to periplasm | N-(2-Methyl-3-Chloro-5-Hydroxyphenyl)-Anthranilic Acid [extracellular space] <=> N-(2-Methyl-3-Chloro-5-Hydroxyphenyl)-Anthranilic Acid [periplasm] | several | - | - | -
TLF_A_M5t2pp: Glucuronate transport in via proton symport N-(2-Methyl-3-Chloro-5-Hydroxyphenyl)-Anthranilic Acid, periplasmatic | proton [periplasm] + N-(2-Methyl-3-Chloro-5-Hydroxyphenyl)-Anthranilic Acid [periplasm] => proton [cytosol] + N-(2-Methyl-3-Chloro-5-Hydroxyphenyl)-Anthranilic Acid [cytosol] | several | - | - | -
TLF_A_M5tepp: beta-glucuronidase reaction product export N-(2-Methyl-3-Chloro-5-Hydroxyphenyl)-Anthranilic Acid, periplasmatic | N-(2-Methyl-3-Chloro-5-Hydroxyphenyl)-Anthranilic Acid [cytosol] => N-(2-Methyl-3-Chloro-5-Hydroxyphenyl)-Anthranilic Acid [periplasm] | several | - | - | -
TLF_A_M6tex: N-(2-Carboxy-3-Chlorophenyl)-Anthranilic Acid  diffusion extracellular to periplasm | N-(2-Carboxy-3-Chlorophenyl)-Anthranilic Acid [extracellular space] <=> N-(2-Carboxy-3-Chlorophenyl)-Anthranilic Acid [periplasm] | several | - | - | -
TLF_A_M6t2pp: Glucuronate transport in via proton symport N-(2-Carboxy-3-Chlorophenyl)-Anthranilic Acid, periplasmatic | proton [periplasm] + N-(2-Carboxy-3-Chlorophenyl)-Anthranilic Acid [periplasm] => proton [cytosol] + N-(2-Carboxy-3-Chlorophenyl)-Anthranilic Acid [cytosol] | several | - | - | -
TLF_A_M9tex: N-(2-Methyl-3-Chloro-4-Metoxyphenyl)-Anthranilic Acid  diffusion extracellular to periplasm | N-(2-Methyl-3-Chloro-4-Metoxyphenyl)-Anthranilic Acid [extracellular space] <=> N-(2-Methyl-3-Chloro-4-Metoxyphenyl)-Anthranilic Acid [periplasm] | several | - | - | -
TLF_A_M9t2pp: Glucuronate transport in via proton symport N-(2-Methyl-3-Chloro-4-Metoxyphenyl)-Anthranilic Acid, periplasmatic | proton [periplasm] + N-(2-Methyl-3-Chloro-4-Metoxyphenyl)-Anthranilic Acid [periplasm] => proton [cytosol] + N-(2-Methyl-3-Chloro-4-Metoxyphenyl)-Anthranilic Acid [cytosol] | several | - | - | -
TLF_Atepp: beta-glucuronidase reaction product export Tolfenamic Acid, periplasmatic | Tolfenamic Acid [cytosol] => Tolfenamic Acid [periplasm] | several | - | - | -
TLF_Atex: Tolfenamic Acid diffusion extracellular to periplasm | Tolfenamic Acid [extracellular space] <=> Tolfenamic Acid [periplasm] | several | - | - | -
TLMS_GLCtex: Telmisartan Glucuronide diffusion extracellular to periplasm | Telmisartan Glucuronide [extracellular space] <=> Telmisartan Glucuronide [periplasm] | several | - | - | -
TLMS_GLCt2pp: Glucuronate transport in via proton symport Telmisartan Glucuronide, periplasmatic | proton [periplasm] + Telmisartan Glucuronide [periplasm] => proton [cytosol] + Telmisartan Glucuronide [cytosol] | several | - | - | -
TLMStepp: beta-glucuronidase reaction product export Telmisartan, periplasmatic | Telmisartan [cytosol] => Telmisartan [periplasm] | several | - | - | -
TLMStex: Telmisartan diffusion extracellular to periplasm | Telmisartan [extracellular space] <=> Telmisartan [periplasm] | several | - | - | -
TMACMPtepp: beta-glucuronidase reaction product export thiomethyl-conjugate-acetaminophen, periplasmatic | thiomethyl-conjugate-acetaminophen [cytosol] => thiomethyl-conjugate-acetaminophen [periplasm] | several | - | - | -
TMACMPtex: thiomethyl-conjugate-acetaminophen diffusion extracellular to periplasm | thiomethyl-conjugate-acetaminophen [extracellular space] <=> thiomethyl-conjugate-acetaminophen [periplasm] | several | - | - | -
TMAOtex: Trimethylamine N-oxide diffusion extracellular to periplasm | Trimethylamine N-oxide [extracellular space] <=> Trimethylamine N-oxide [periplasm] | several | - | - | -
TMAtex: trimethylamine diffusion extracellular to periplasm | trimethylamine [extracellular space] <=> trimethylamine [periplasm] | several | - | - | -
TOLCP_AC_GLCtex: Tolcapone N-Acetyl Amino Glucuronide diffusion extracellular to periplasm | Tolcapone N-Acetyl Amino Glucuronide [extracellular space] <=> Tolcapone N-Acetyl Amino Glucuronide [periplasm] | several | - | - | -
TOLCP_AC_GLCt2pp: Glucuronate transport in via proton symport Tolcapone N-Acetyl Amino Glucuronide, periplasmatic | proton [periplasm] + Tolcapone N-Acetyl Amino Glucuronide [periplasm] => proton [cytosol] + Tolcapone N-Acetyl Amino Glucuronide [cytosol] | several | - | - | -
TOLCP_ACtepp: beta-glucuronidase reaction product export Tolcapone N-Acetyl Amino Metabolite, periplasmatic | Tolcapone N-Acetyl Amino Metabolite [cytosol] => Tolcapone N-Acetyl Amino Metabolite [periplasm] | several | - | - | -
TOLCP_ACtex: Tolcapone N-Acetyl Amino Metabolite diffusion extracellular to periplasm | Tolcapone N-Acetyl Amino Metabolite [extracellular space] <=> Tolcapone N-Acetyl Amino Metabolite [periplasm] | several | - | - | -
TOLCP_AM_GLCtex: Tolcapone Amine Glucuronide diffusion extracellular to periplasm | Tolcapone Amine Glucuronide [extracellular space] <=> Tolcapone Amine Glucuronide [periplasm] | several | - | - | -
TOLCP_AM_GLCt2pp: Glucuronate transport in via proton symport Tolcapone Amine Glucuronide, periplasmatic | proton [periplasm] + Tolcapone Amine Glucuronide [periplasm] => proton [cytosol] + Tolcapone Amine Glucuronide [cytosol] | several | - | - | -
TOLCP_AMtepp: beta-glucuronidase reaction product export Tolcapone Amine Derivative, periplasmatic | Tolcapone Amine Derivative [cytosol] => Tolcapone Amine Derivative [periplasm] | several | - | - | -
TOLCP_AMtex: Tolcapone Amine Derivative diffusion extracellular to periplasm | Tolcapone Amine Derivative [extracellular space] <=> Tolcapone Amine Derivative [periplasm] | several | - | - | -
TOLCP_GLCtex: Tolcapone 3-Beta-D-Glucuronide diffusion extracellular to periplasm | Tolcapone 3-Beta-D-Glucuronide [extracellular space] <=> Tolcapone 3-Beta-D-Glucuronide [periplasm] | several | - | - | -
TOLCP_GLCt2pp: Glucuronate transport in via proton symport Tolcapone 3-Beta-D-Glucuronide, periplasmatic | proton [periplasm] + Tolcapone 3-Beta-D-Glucuronide [periplasm] => proton [cytosol] + Tolcapone 3-Beta-D-Glucuronide [cytosol] | several | - | - | -
TOLCPtepp: beta-glucuronidase reaction product export Tolcapone?Ñ?è, periplasmatic | Tolcapone [cytosol] => Tolcapone [periplasm] | several | - | - | -
TOLCPtex: Tolcapone?Ñ?è diffusion extracellular to periplasm | Tolcapone [extracellular space] <=> Tolcapone [periplasm] | several | - | - | -
TPNOHtepp: beta-glucuronidase reaction product export Tempol Hydroxylamine, periplasmatic | Tempol Hydroxylamine [cytosol] => Tempol Hydroxylamine [periplasm] | several | - | - | -
TPNOHtex: Tempol Hydroxylamine diffusion extracellular to periplasm | Tempol Hydroxylamine [extracellular space] <=> Tempol Hydroxylamine [periplasm] | several | - | - | -
TPNO_1GLC_4Gtex: Tempol 1-O-Glucuronide And 4-O-Glucoside diffusion extracellular to periplasm | Tempol 1-O-Glucuronide And 4-O-Glucoside [extracellular space] <=> Tempol 1-O-Glucuronide And 4-O-Glucoside [periplasm] | several | - | - | -
TPNO_1GLC_4Gt2pp: Glucuronate transport in via proton symport Tempol 1-O-Glucuronide And 4-O-Glucoside, periplasmatic | proton [periplasm] + Tempol 1-O-Glucuronide And 4-O-Glucoside [periplasm] => proton [cytosol] + Tempol 1-O-Glucuronide And 4-O-Glucoside [cytosol] | several | - | - | -
TPNO_4GLCtex: Tempol 4-O-Glucuronide diffusion extracellular to periplasm | Tempol 4-O-Glucuronide [extracellular space] <=> Tempol 4-O-Glucuronide [periplasm] | several | - | - | -
TPNO_4GLCt2pp: Glucuronate transport in via proton symport Tempol 4-O-Glucuronide, periplasmatic | proton [periplasm] + Tempol 4-O-Glucuronide [periplasm] => proton [cytosol] + Tempol 4-O-Glucuronide [cytosol] | several | - | - | -
TPNO_4Gtepp: beta-glucuronidase reaction product export Tempol 4-O-Glucoside, periplasmatic | Tempol 4-O-Glucoside [cytosol] => Tempol 4-O-Glucoside [periplasm] | several | - | - | -
TPNO_4Gtex: Tempol 4-O-Glucoside diffusion extracellular to periplasm | Tempol 4-O-Glucoside [extracellular space] <=> Tempol 4-O-Glucoside [periplasm] | several | - | - | -
TREtex: Trehalose diffusion extracellular to periplasm | Trehalose [extracellular space] <=> Trehalose [periplasm] | several | - | - | -
TREptspp: trehalose transport via PEP:Pyr PTS, periplasmatic | Phosphoenolpyruvate [cytosol] + Trehalose [periplasm] => Pyruvate [cytosol] + alpha,alpha-Trehalose 6-phosphate [cytosol] | several | 2.7.1.69 | - | -
TRP_Ltex: L-tryptophan diffusion extracellular to periplasm | L-tryptophan [extracellular space] <=> L-tryptophan [periplasm] | several | - | - | -
TRPt2rpp: L-tryptophan reversible transport via proton symport, periplasmatic | proton [periplasm] + L-tryptophan [periplasm] <=> proton [cytosol] + L-tryptophan [cytosol] | several | - | - | -
TSACMGLUCtex: thiomethyl-sulphoxide-acetaminophen-glucuronide diffusion extracellular to periplasm | thiomethyl-sulphoxide-acetaminophen-glucuronide [extracellular space] <=> thiomethyl-sulphoxide-acetaminophen-glucuronide [periplasm] | several | - | - | -
TSACMGLUCt2pp: Glucuronate transport in via proton symport thiomethyl-sulphoxide-acetaminophen-glucuronide, periplasmatic | proton [periplasm] + thiomethyl-sulphoxide-acetaminophen-glucuronide [periplasm] => proton [cytosol] + thiomethyl-sulphoxide-acetaminophen-glucuronide [cytosol] | several | - | - | -
TSULtex: thiosulfate(2-) diffusion extracellular to periplasm | thiosulfate(2-) [extracellular space] <=> thiosulfate(2-) [periplasm] | several | - | - | -
TSULabcpp: thiosulfate transport via ABC system, periplasmatic | ATP [cytosol] + Water [cytosol] + thiosulfate(2-) [periplasm] => ADP [cytosol] + proton [cytosol] + hydrogenphosphate [cytosol] + thiosulfate(2-) [cytosol] | several | 3.6.3.25 | - | -
TTDCAtex: tetradecanoate (n-C14:0) diffusion extracellular to periplasm | tetradecanoate (n-C14:0) [extracellular space] <=> tetradecanoate (n-C14:0) [periplasm] | several | - | - | -
TTDCAt2pp: Tetradecanoate transport via proton symport, periplasmatic | proton [periplasm] + tetradecanoate (n-C14:0) [periplasm] => proton [cytosol] + tetradecanoate (n-C14:0) [cytosol] | several | - | - | -
TYR_Ltex: L-tyrosine diffusion extracellular to periplasm | L-tyrosine [extracellular space] <=> L-tyrosine [periplasm] | several | - | - | -
TYRt2rpp: L-tyrosine reversible transport via proton symport, periplasmatic | proton [periplasm] + L-tyrosine [periplasm] <=> proton [cytosol] + L-tyrosine [cytosol] | several | - | - | -
URAtex: uracil diffusion extracellular to periplasm | uracil [extracellular space] <=> uracil [periplasm] | several | - | - | -
URAt2pp: uracil transport in via proton symport, periplasmatic | proton [periplasm] + uracil [periplasm] => proton [cytosol] + uracil [cytosol] | several | - | - | -
URItex: Uridine diffusion extracellular to periplasm | Uridine [extracellular space] <=> Uridine [periplasm] | several | - | - | -
URIt2rpp: Uridine Transport in via Proton Symport Reversible, periplasmatic | proton [periplasm] + Uridine [periplasm] <=> proton [cytosol] + Uridine [cytosol] | several | - | - | -
VAL_Ltex: L-valine diffusion extracellular to periplasm | L-valine [extracellular space] <=> L-valine [periplasm] | several | - | - | -
VALabcpp: L-valine transport via ABC system, periplasmatic | ATP [cytosol] + Water [cytosol] + L-valine [periplasm] => ADP [cytosol] + proton [cytosol] + hydrogenphosphate [cytosol] + L-valine [cytosol] | several | - | - | -
VALt2rpp: L-valine reversible transport via proton symport, periplasmatic | proton [periplasm] + L-valine [periplasm] <=> proton [cytosol] + L-valine [cytosol] | several | - | - | -
XANtex: Xanthine diffusion extracellular to periplasm | Xanthine [extracellular space] <=> Xanthine [periplasm] | several | - | - | -
XANt2pp: xanthine transport in via proton symport, periplasmatic | proton [periplasm] + Xanthine [periplasm] => proton [cytosol] + Xanthine [cytosol] | several | - | - | -
XTSNtex: xanthosine diffusion extracellular to periplasm | xanthosine [extracellular space] <=> xanthosine [periplasm] | several | - | - | -
XTSNt2rpp: Xanthosine transport via proton symport (periplasm), periplasmatic | proton [periplasm] + xanthosine [periplasm] <=> proton [cytosol] + xanthosine [cytosol] | several | - | - | -
XYL_Dtex: aldehydo-D-xylose diffusion extracellular to periplasm | aldehydo-D-xylose [extracellular space] <=> aldehydo-D-xylose [periplasm] | several | - | - | -
XYLabcpp: D-xylose transport via ABC system, periplasmatic | ATP [cytosol] + Water [cytosol] + aldehydo-D-xylose [periplasm] => ADP [cytosol] + proton [cytosol] + hydrogenphosphate [cytosol] + aldehydo-D-xylose [cytosol] | several | - | - | -
XYLtpp: D-Xylose Reversible Transport, periplasmatic | aldehydo-D-xylose [periplasm] <=> aldehydo-D-xylose [cytosol] | several | - | - | -
ZN2tex: Zinc diffusion extracellular to periplasm | Zinc [extracellular space] <=> Zinc [periplasm] | several | - | - | -
ZNabcpp: zinc transport via ABC system, periplasmatic | ATP [cytosol] + Water [cytosol] + Zinc [periplasm] => ADP [cytosol] + proton [cytosol] + hydrogenphosphate [cytosol] + Zinc [cytosol] | several | 3.6.3.5 | - | -